One subsystem of SGB_008 (petemeng/metagenomics-best-practices), a genome-scale metabolic model of an organism or community that the file does not name: 12 reactions and 2 genes.
The model file names no subsystems; reactions are grouped by the subsystem or pathway that their identifiers have in BiGG, VMH, KEGG or MetaCyc, so a group may be only a fragment of its pathway.

1. methionine aminotransferase, EC 2.6.1.1, 2.6.1.57, 2.6.1.5, 2.6.1.27
   L-Tyrosine + 4-methylthio 2-oxobutyrate <=> L-Methionine + p-hydroxyphenylpyruvate  (cytosol)
   Genes: SGB_008__k141_14591_4

2. 2-keto-4-methylthiobutyrate transamination, EC 2.6.1.1, 2.6.1.57, 2.6.1.27
   L-Glutamate + 4-methylthio 2-oxobutyrate <=> L-Methionine + 2-Oxoglutarate  (cytosol)
   Genes: SGB_008__k141_14591_4

3. L-Aspartate:2-oxoglutarate aminotransferase, EC 2.6.1.1, 2.6.1.57, 2.6.1.27
   2-Oxoglutarate + L-Aspartate <=> L-Glutamate + Oxaloacetate  (cytosol)
   Genes: SGB_008__k141_7108_5

4. L-Tryptophan:2-oxoglutarate aminotransferase, EC 2.6.1.1, 2.6.1.57, 2.6.1.27
   2-Oxoglutarate + L-Tryptophan <=> L-Glutamate + Indolepyruvate  (cytosol)
   Genes: SGB_008__k141_14591_4

5. L-Phenylalanine:2-oxoglutarate aminotransferase, EC 2.6.1.1, 2.6.1.57, 2.6.1.27
   2-Oxoglutarate + L-Phenylalanine <=> L-Glutamate + Phenylpyruvate  (cytosol)
   Genes: SGB_008__k141_7108_5

6. L-Tyrosine:2-oxoglutarate aminotransferase, EC 2.6.1.1, 2.6.1.57, 2.6.1.27
   2-Oxoglutarate + L-Tyrosine <=> L-Glutamate + p-hydroxyphenylpyruvate  (cytosol)
   Genes: SGB_008__k141_7108_5

7. L-Cysteine:2-oxoglutarate aminotransferase, EC 2.6.1.1, 2.6.1.57, 2.6.1.27
   2-Oxoglutarate + L-Cysteine <=> L-Glutamate + Mercaptopyruvate  (cytosol)
   Genes: SGB_008__k141_7108_5

8. L-Cysteate:2-oxoglutarate aminotransferase, EC 2.6.1.1, 2.6.1.57, 2.6.1.27
   2-Oxoglutarate + L-Cysteate <=> L-Glutamate + 3-Sulfopyruvate  (cytosol)
   Genes: SGB_008__k141_7108_5

9. 3-Sulfino-L-alanine:2-oxoglutarate aminotransferase, EC 2.6.1.1, 2.6.1.57, 2.6.1.27
   2-Oxoglutarate + 3-Sulfinoalanine <=> L-Glutamate + 3-Sulfinopyruvate  (cytosol)
   Genes: SGB_008__k141_7108_5

10. 5-Hydroxy-L-tryptophan:2-oxoglutarate aminotransferase, EC 2.6.1.1, 2.6.1.57, 2.6.1.27
   2-Oxoglutarate + 5-Hydroxy-L-tryptophan <=> L-Glutamate + 5-Hydroxyindolepyruvate  (cytosol)
   Genes: SGB_008__k141_14591_4

11. L-erythro-4-Hydroxyglutamate:2-oxoglutarate aminotransferase, EC 2.6.1.1, 2.6.1.57, 2.6.1.27
   2-Oxoglutarate + (2S,4R)-2-amino-4-hydroxypentanedioate <=> L-Glutamate + (2R)-2-hydroxy-4-oxopentanedioate  (cytosol)
   Genes: SGB_008__k141_7108_5

12. L-arogenate:2-oxoglutarate aminotransferase, EC 2.6.1.1, 2.6.1.57, 2.6.1.27
   Oxaloacetate + Pretyrosine <=> L-Aspartate + Prephenate  (cytosol)
   Genes: SGB_008__k141_14591_4

Subsystem: 4-hydroxyphenylpyruvate biosynthesis